Carbon fixation in photosynthetic organisms in an organism or community that the file does not name
Subsystem of model_Cauris2020 (icakin/Candidas), a genome-scale metabolic model of an organism or community that the file does not name. It holds 21 reactions and 22 genes.

- C00149_(S)-Malate + C00003_NAD+ ⇌ C00080_H+ + C00036_Oxaloacetate + C00004_NADH in the mitochondria. NAD+ + (S)-Malate <=> NADH + Oxaloacetate + H+ (EC 1.1.1.37), encoded by XP_025339631.1. KEGG R00342.
- C00049_L-Aspartate + C00026_2-Oxoglutarate ⇌ C00025_L-Glutamate + C00036_Oxaloacetate in the mitochondria. L-Aspartate + 2-Oxoglutarate <=> Oxaloacetate + L-Glutamate (EC 2.6.1.1), no gene assigned. KEGG R00355.
- C00041_L-Alanine + C00026_2-Oxoglutarate ⇌ C00025_L-Glutamate + C00022_Pyruvate in the mitochondria. L-Alanine + 2-Oxoglutarate <=> Pyruvate + L-Glutamate (EC 2.6.1.2), encoded by XP_025340878.1. KEGG R00258.
- C00003_NAD+ + C00149_(S)-Malate ⇌ C00036_Oxaloacetate + C00004_NADH + C00080_H+ in the cytoplasmic. NAD+ + (S)-Malate <=> NADH + Oxaloacetate + H+ (EC 1.1.1.37, 1.1.1.299), encoded by XP_025339631.1. KEGG R00342.
- C00118_D-Glyceraldehyde 3-phosphate + C00003_NAD+ + C00009_Orthophosphate ⇌ C00004_NADH + C00080_H+ + C00236_3-Phospho-D-glyceroyl phosphate in the cytoplasmic. D-Glyceraldehyde 3-phosphate + Orthophosphate + NAD+ <=> 3-Phospho-D-glyceroyl phosphate + NADH + H+ (EC 1.2.1.59, 1.2.1.12), encoded by XP_025340452.1 or XP_025344088.1. KEGG R01061.
- C00002_ATP + C00197_3-Phospho-D-glycerate ⇌ C00008_ADP + C00236_3-Phospho-D-glyceroyl phosphate in the cytoplasmic. ATP + 3-Phospho-D-glycerate <=> ADP + 3-Phospho-D-glyceroyl phosphate (EC 2.7.2.3), encoded by XP_025341015.1. KEGG R01512.
- C00036_Oxaloacetate + C00002_ATP → C00008_ADP + C00074_Phosphoenolpyruvate + C00011 in the cytoplasmic. ATP + Oxaloacetate => ADP + Phosphoenolpyruvate + CO2 (EC 5.1.1.24), encoded by XP_025341195.1. KEGG R00341.
- C00049_L-Aspartate + C00026_2-Oxoglutarate ⇌ C00036_Oxaloacetate + C00025_L-Glutamate in the cytoplasmic. L-Aspartate + 2-Oxoglutarate <=> Oxaloacetate + L-Glutamate (EC 2.6.1.1), no gene assigned. KEGG R00355.
- C00003_NAD+ + C00149_(S)-Malate ⇌ C00036_Oxaloacetate + C00004_NADH + C00080_H+ in the peroxisome. NAD+ + (S)-Malate <=> NADH + Oxaloacetate + H+ (EC 1.1.1.37), encoded by XP_025339631.1. KEGG R00342.
- C00631_2-Phospho-D-glycerate ⇌ C00197_3-Phospho-D-glycerate in the cytoplasmic. 2-Phospho-D-glycerate <=> 3-Phospho-D-glycerate (EC 5.4.2.12, 5.4.2.11), encoded by XP_025340516.1 or XP_025341764.1. KEGG R01518.
- C00447_Sedoheptulose 1,7-bisphosphate ⇌ C00111_Glycerone phosphate + C00279_D-Erythrose 4-phosphate in the cytoplasmic. Sedoheptulose 1,7-bisphosphate <=> Glycerone phosphate + D-Erythrose 4-phosphate (EC 4.1.2.13), encoded by XP_025342563.1. KEGG R01829.
- C00118_D-Glyceraldehyde 3-phosphate ⇌ C00111_Glycerone phosphate in the cytoplasmic. D-Glyceraldehyde 3-phosphate <=> Glycerone phosphate (EC 2.4.1.205), encoded by XP_025341029.1. KEGG R01015.
- C00354_D-Fructose 1,6-bisphosphate ⇌ C00111_Glycerone phosphate + C00118_D-Glyceraldehyde 3-phosphate in the cytoplasmic. D-Fructose 1,6-bisphosphate <=> Glycerone phosphate + D-Glyceraldehyde 3-phosphate (EC 4.1.2.13), encoded by XP_025342563.1. KEGG R01068.
- C05382_Sedoheptulose 7-phosphate + C00118_D-Glyceraldehyde 3-phosphate ⇌ C00231_D-Xylulose 5-phosphate + C00117_D-Ribose 5-phosphate in the cytoplasmic. Sedoheptulose 7-phosphate + D-Glyceraldehyde 3-phosphate <=> D-Ribose 5-phosphate + D-Xylulose 5-phosphate (EC 2.2.1.1), encoded by XP_025340731.1. KEGG R01641.
- C00117_D-Ribose 5-phosphate ⇌ C00199_D-Ribulose 5-phosphate in the cytoplasmic. D-Ribose 5-phosphate <=> D-Ribulose 5-phosphate (EC 5.3.1.6), encoded by XP_025342165.1. KEGG R01056.
- C00199_D-Ribulose 5-phosphate ⇌ C00231_D-Xylulose 5-phosphate in the cytoplasmic. D-Ribulose 5-phosphate <=> D-Xylulose 5-phosphate (EC 5.1.3.1), encoded by XP_025339753.1. KEGG R01529.
- C00118_D-Glyceraldehyde 3-phosphate + C00085_D-Fructose 6-phosphate ⇌ C00279_D-Erythrose 4-phosphate + C00231_D-Xylulose 5-phosphate in the cytoplasmic. D-Fructose 6-phosphate + D-Glyceraldehyde 3-phosphate <=> D-Erythrose 4-phosphate + D-Xylulose 5-phosphate (EC 2.2.1.1), encoded by XP_025340731.1. KEGG R01067.
- C00003_NAD+ + C00149_(S)-Malate → C00004_NADH + C00022_Pyruvate + C00080_H+ + C00011 in the cytoplasmic. (S)-Malate + NAD+ => Pyruvate + CO2 + NADH + H+ (EC 1.1.1.39), encoded by XP_025342797.1. KEGG R00214.
- C00149_(S)-Malate + C00003_NAD+ → C00011 + C00080_H+ + C00022_Pyruvate + C00004_NADH in the mitochondria. (S)-Malate + NAD+ => Pyruvate + CO2 + NADH + H+ (EC 1.1.1.38), encoded by XP_025342797.1. KEGG R00214.
- C00354_D-Fructose 1,6-bisphosphate + C00001 → C00009_Orthophosphate + C00085_D-Fructose 6-phosphate in the cytoplasmic. D-Fructose 1,6-bisphosphate + H2O => D-Fructose 6-phosphate + Orthophosphate (EC 3.1.3.11), encoded by XP_025342485.1. KEGG R00762.
- C00447_Sedoheptulose 1,7-bisphosphate + C00001 → C05382_Sedoheptulose 7-phosphate + C00009_Orthophosphate in the cytoplasmic. Sedoheptulose 1,7-bisphosphate + H2O => Sedoheptulose 7-phosphate + Orthophosphate (EC 3.1.3.11), encoded by XP_025340854.1 or XP_025341834.1 or XP_025342485.1 or XP_025342652.1 or XP_025342994.1 or XP_025343016.1 or XP_025343521.1 or XP_025343755.1. KEGG R01845.